Pathway: Phenylalanine, tyrosine and tryptophan biosynthesis - Staphylococcus aureus MS4
KEGG pathway sams00400
Organism: Staphylococcus aureus MS4 (Prokaryotes > Bacteria > Bacilli > Staphylococcus)
Genes are placed on KEGG's reference pathway by orthology. The organism may not use every step.
Class: Metabolism > Amino acid metabolism

Shikimate pathway, phosphoenolpyruvate + erythrose-4P => chorismate (module M00022, complete in this genome):
1) Phosphoenolpyruvate + D-Erythrose 4-phosphate => 2-Dehydro-3-deoxy-D-arabino-heptonate 7-phosphate. Phosphoenolpyruvate + D-Erythrose 4-phosphate + H2O <=> 2-Dehydro-3-deoxy-D-arabino-heptonate 7-phosphate + Orthophosphate (R01826, EC 2.5.1.54). Catalysed by 3-deoxy-7-phosphoheptulonate synthase / chorismate mutase: NI36_09315.
2) 2-Dehydro-3-deoxy-D-arabino-heptonate 7-phosphate => 3-Dehydroquinate. 2-Dehydro-3-deoxy-D-arabino-heptonate 7-phosphate <=> 3-Dehydroquinate + Orthophosphate (R03083, EC 4.2.3.4). Catalysed by 3-dehydroquinate synthase: NI36_07240.
3) 3-Dehydroquinate <=> 3-Dehydroshikimate. 3-Dehydroquinate <=> 3-Dehydroshikimate + H2O (R03084, EC 4.2.1.10). Catalysed by 3-dehydroquinate dehydratase I: NI36_04090.
4) 3-Dehydroshikimate <=> Shikimate. Shikimate + NADP+ <=> 3-Dehydroshikimate + NADPH + H+ (R02413, EC 1.1.1.25). Catalysed by shikimate dehydrogenase: NI36_08585.
5) Shikimate => Shikimate 3-phosphate. ATP + Shikimate <=> ADP + Shikimate 3-phosphate (R02412, EC 2.7.1.71). Catalysed by shikimate kinase: NI36_08295.
6) Shikimate 3-phosphate <=> 5-O-(1-Carboxyvinyl)-3-phosphoshikimate. Phosphoenolpyruvate + Shikimate 3-phosphate <=> Orthophosphate + 5-O-(1-Carboxyvinyl)-3-phosphoshikimate (R03460, EC 2.5.1.19). Catalysed by 3-phosphoshikimate 1-carboxyvinyltransferase: NI36_07235.
7) 5-O-(1-Carboxyvinyl)-3-phosphoshikimate => Chorismate. 5-O-(1-Carboxyvinyl)-3-phosphoshikimate <=> Chorismate + Orthophosphate (R01714, EC 4.2.3.5). Catalysed by chorismate synthase: NI36_07245.

Tryptophan biosynthesis, chorismate => tryptophan (module M00023, partly present):
1) Chorismate => Anthranilate. Chorismate + Ammonia <=> Anthranilate + Pyruvate + H2O (R00985, EC 4.1.3.27). Catalysed by anthranilate synthase component I: NI36_06745; anthranilate synthase component II: NI36_06750. Alternatively: Chorismate + L-Glutamine <=> Anthranilate + Pyruvate + L-Glutamate (R00986, EC 4.1.3.27). Catalysed by anthranilate synthase component I: NI36_06745; anthranilate synthase component II: NI36_06750.
2) Anthranilate <=> N-(5-Phospho-D-ribosyl)anthranilate. N-(5-Phospho-D-ribosyl)anthranilate + Diphosphate <=> Anthranilate + 5-Phospho-alpha-D-ribose 1-diphosphate (R01073, EC 2.4.2.18). Catalysed by anthranilate phosphoribosyltransferase: NI36_06755.
3) N-(5-Phospho-D-ribosyl)anthranilate <=> 1-(2-Carboxyphenylamino)-1-deoxy-D-ribulose 5-phosphate. Reaction R03509. No gene is listed for this step.
4) 1-(2-Carboxyphenylamino)-1-deoxy-D-ribulose 5-phosphate <=> Indoleglycerol phosphate. 1-(2-Carboxyphenylamino)-1-deoxy-D-ribulose 5-phosphate <=> Indoleglycerol phosphate + CO2 + H2O (R03508, EC 4.1.1.48). Catalysed by indole-3-glycerol phosphate synthase: NI36_06760.
5) Indoleglycerol phosphate <=> L-Tryptophan. L-Serine + Indoleglycerol phosphate <=> L-Tryptophan + D-Glyceraldehyde 3-phosphate + H2O (R02722, EC 4.2.1.20). Catalysed by tryptophan synthase alpha chain: NI36_06775; tryptophan synthase beta chain: NI36_06770.

Tyrosine biosynthesis, chorismate => HPP => tyrosine (module M00025, partly present):
1) Chorismate <=> Prephenate (R01715, EC 5.4.99.5). Catalysed by chorismate mutase: NI36_08830; 3-deoxy-7-phosphoheptulonate synthase / chorismate mutase: NI36_09315.
2) Prephenate <=> 3-(4-Hydroxyphenyl)pyruvate. Prephenate + NAD+ <=> 3-(4-Hydroxyphenyl)pyruvate + CO2 + NADH + H+ (R01728, EC 1.3.1.12). Catalysed by prephenate dehydrogenase: NI36_06735.
3) 3-(4-Hydroxyphenyl)pyruvate <=> L-Tyrosine. L-Tyrosine + 2-Oxoglutarate <=> 3-(4-Hydroxyphenyl)pyruvate + L-Glutamate (R00734, EC 2.6.1.9). Catalysed by histidinol-phosphate aminotransferase: NI36_03650, NI36_13490.

Further reactions:
* Phenylpyruvate <=> L-Phenylalanine. L-Phenylalanine + 2-Oxoglutarate <=> Phenylpyruvate + L-Glutamate (R00694, EC 2.6.1.9). Catalysed by histidinol-phosphate aminotransferase: NI36_03650, NI36_13490.
* Indoleglycerol phosphate <=> Indole. Indoleglycerol phosphate <=> Indole + D-Glyceraldehyde 3-phosphate (R02340, EC 4.2.1.20). Catalysed by tryptophan synthase alpha chain: NI36_06775; tryptophan synthase beta chain: NI36_06770.
* Indole => L-Tryptophan. L-Serine + Indole <=> L-Tryptophan + H2O (R00674, EC 4.2.1.20). Catalysed by tryptophan synthase alpha chain: NI36_06775; tryptophan synthase beta chain: NI36_06770.

Modules complete in this genome:
* Shikimate pathway, phosphoenolpyruvate + erythrose-4P => chorismate (M00022)
